Transport in an organism or community that the file does not name (part 2 of 2)
Subsystem of SRR9222208.asm1 (Gibbons-Lab/2021_microbiome_course_data), a genome-scale metabolic model of an organism or community that the file does not name. It holds 203 reactions and 207 genes.
The model file names no subsystems; reactions are grouped by the subsystem or pathway that their identifiers have in BiGG, VMH, KEGG or MetaCyc, so a group may be only a fragment of its pathway.

108. Maltohexaose transport via ABC system
   ATP [cytosol] + H2O [cytosol] + Maltohexaose [extracellular space] => ADP [cytosol] + H+ [cytosol] + Maltohexaose [cytosol] + Phosphate [cytosol]
   Genes: k141_1003_1 and k141_1050_2 and k141_226_1

109. Maltotriose transport via ABC system, EC 3.6.3
   ATP [cytosol] + H2O [cytosol] + Maltotriose [extracellular space] => ADP [cytosol] + H+ [cytosol] + Maltotriose [cytosol] + Phosphate [cytosol]
   Genes: k141_1050_2 or (k141_1192_107 and k141_226_1) or (k141_1003_1 and k141_1050_2 and k141_226_1)

110. Maltose transport via ABC system, EC 3.6.3.19
   ATP [cytosol] + H2O [cytosol] + Maltose [extracellular space] => ADP [cytosol] + H+ [cytosol] + Maltose [cytosol] + Phosphate [cytosol]
   Genes: k141_1003_1 or k141_1050_2 or k141_1192_107 or k141_522_101 or (k141_1003_1 and k141_1192_108) or (k141_1050_2 and k141_226_1) or (k141_1192_107 and k141_226_1) or (k141_1050_1 and k141_1050_2 and k141_1258_76) or (k141_1050_1 and k141_1050_2 and k141_226_1)

111. Maltose transport via PEP:Pyr PTS
   Maltose [extracellular space] + Phosphoenolpyruvate [cytosol] => Maltose 6'-phosphate [cytosol] + Pyruvate [cytosol]
   Genes: (k141_1223_3 and k141_1223_7) or (k141_1140_171 and k141_1140_172 and k141_1223_7) or (k141_1140_171 and k141_1140_172 and k141_1438_88)

112. L malate reversible transport via proton symport
   H+ [extracellular space] + L-Malate [extracellular space] => H+ [cytosol] + L-Malate [cytosol]
   Genes: k141_1458_4

113. Namalate symporter
   L-Malate [extracellular space] + Sodium [extracellular space] => L-Malate [cytosol] + Sodium [cytosol]
   Genes: k141_1438_62 or k141_1458_4

114. D-mannose transport via PEP:Pyr PTS
   D-Mannose [extracellular space] + Phosphoenolpyruvate [cytosol] => D-Mannose 6-phosphate [cytosol] + Pyruvate [cytosol]
   Genes: k141_522_33 or k141_522_35 or (k141_1064_106 and k141_1438_101) or (k141_1140_171 and k141_1140_172 and k141_1258_80) or (k141_1140_171 and k141_1140_172 and k141_522_33) or (k141_1140_171 and k141_1140_172 and k141_522_34) or (k141_1140_171 and k141_1140_172 and k141_522_35) or (k141_1223_13 and k141_1438_60 and k141_522_91) or (k141_1301_4 and k141_1438_53 and k141_737_1) or (k141_522_35 and k141_522_91 and k141_530_33) or (k141_522_91 and k141_522_92 and k141_522_93) or (k141_1140_171 and k141_1140_172 and k141_1223_7 and k141_1258_80)

115. Melibiose transport via ABC system (import)
   ATP [cytosol] + H2O [cytosol] + Melibiose [extracellular space] => ADP [cytosol] + H+ [cytosol] + Melibiose [cytosol] + Phosphate [cytosol]
   Genes: k141_1050_2

116. D-methionine transport via ABC system
   ATP [cytosol] + H2O [cytosol] + D-Methionine [extracellular space] => ADP [cytosol] + H+ [cytosol] + D-Methionine [cytosol] + Phosphate [cytosol]
   Genes: (k141_1085_112 and k141_1148_37 and k141_522_22) or (k141_1438_145 and k141_372_60 and k141_372_61) or (k141_372_58 and k141_372_60 and k141_372_61) or (k141_372_59 and k141_372_60 and k141_372_61) or (k141_1458_38 and k141_372_59 and k141_372_60 and k141_372_61)

117. L-Methionine S-oxide transport via ABC system
   ATP [cytosol] + H2O [cytosol] + L-Methionine Sulfoxide [extracellular space] => ADP [cytosol] + H+ [cytosol] + L-Methionine Sulfoxide [cytosol] + Phosphate [cytosol]
   Genes: (k141_1438_145 and k141_372_61) or (k141_372_59 and k141_372_61)

118. L-Methionine R-oxide transport via ABC system
   ATP [cytosol] + H2O [cytosol] + L-methionine-R-sulfoxide [extracellular space] => ADP [cytosol] + H+ [cytosol] + L-methionine-R-sulfoxide [cytosol] + Phosphate [cytosol]
   Genes: (k141_1438_145 and k141_372_61) or (k141_372_59 and k141_372_61)

119. L methionine R oxide transport via ABC system
   ATP [cytosol] + H2O [cytosol] + L methionine R oxide [extracellular space] => ADP [cytosol] + H+ [cytosol] + L methionine R oxide [cytosol] + Phosphate [cytosol]
   Genes: (k141_1085_112 and k141_1148_37 and k141_522_22) or (k141_1438_145 and k141_372_60 and k141_372_61)

120. L methionine S oxide transport via ABC system
   ATP [cytosol] + H2O [cytosol] + L Methionine S oxide [extracellular space] => ADP [cytosol] + H+ [cytosol] + L Methionine S oxide [cytosol] + Phosphate [cytosol]
   Genes: (k141_1085_112 and k141_1148_37 and k141_522_22) or (k141_1438_145 and k141_372_60 and k141_372_61)

121. L-methionine transport via ABC system
   ATP [cytosol] + H2O [cytosol] + L-Methionine [extracellular space] => ADP [cytosol] + H+ [cytosol] + L-Methionine [cytosol] + Phosphate [cytosol]
   Genes: k141_1085_112 or k141_1085_32 or k141_1085_33 or k141_522_10 or k141_522_52 or (k141_1438_145 and k141_372_61) or (k141_1458_38 and k141_372_61) or (k141_372_58 and k141_372_61) or (k141_1085_112 and k141_1148_37 and k141_522_22) or (k141_1438_145 and k141_372_60 and k141_372_61) or (k141_372_58 and k141_372_60 and k141_372_61) or (k141_372_59 and k141_372_60 and k141_372_61)

122. Na+/fumarate symporter
   Fumarate [extracellular space] + Sodium [extracellular space] => Fumarate [cytosol] + Sodium [cytosol]
   Genes: k141_1438_62

123. Mannitol transport via PEP:Pyr PTS
   D-Mannitol [extracellular space] + Phosphoenolpyruvate [cytosol] => D-Mannitol 1-phosphate [cytosol] + Pyruvate [cytosol]
   Genes: k141_1458_20 or (k141_1140_171 and k141_1140_172 and k141_1458_20) or (k141_1140_171 and k141_1140_172 and k141_1458_18 and k141_1458_20) or (k141_1140_171 and k141_1140_172 and k141_1438_97 and k141_1458_18 and k141_1458_20)

124. Methanesulfonate transport via ABC system
   ATP [cytosol] + H2O [cytosol] + Methanesulfonate [extracellular space] => ADP [cytosol] + H+ [cytosol] + Methanesulfonate [cytosol] + Phosphate [cytosol]
   Genes: k141_454_34 and k141_454_35

125. Sodium proton antiporter (H:NA is 2)
   2 H+ [extracellular space] + Sodium [cytosol] => 2 H+ [cytosol] + Sodium [extracellular space]
   Genes: k141_1319_71

126. OXAt_1
   Oxalate [extracellular space] <=> Oxalate [cytosol]

127. L phenylalanine reversible transport via proton symport
   H+ [extracellular space] + L-Phenylalanine [extracellular space] => H+ [cytosol] + L-Phenylalanine [cytosol]
   Genes: k141_1148_72 or k141_1192_150 or k141_1258_45

128. Phosphate transport via ABC system, EC 3.6.3.27
   ATP [cytosol] + H2O [cytosol] + Phosphate [extracellular space] => ADP [cytosol] + H+ [cytosol] + 2 Phosphate [cytosol]
   Genes: k141_1192_59 or k141_1192_60 or k141_1192_61 or k141_1192_63 or k141_784_3 or (k141_1192_63 and k141_48_1) or (k141_1061_2 and k141_1192_61 and k141_48_2) or (k141_1192_60 and k141_1192_63 and k141_48_1) or (k141_1192_63 and k141_48_1 and k141_48_2) or (k141_1061_2 and k141_1085_55 and k141_1192_60 and k141_1192_61) or (k141_1061_2 and k141_1192_59 and k141_1192_60 and k141_1192_61 and k141_1192_63) or (k141_1085_55 and k141_1192_59 and k141_1192_60 and k141_1192_61 and k141_1192_62 and k141_1192_63)

129. Propanoyl phosphate transport (transport mechanism unknown - evidence from biolog data)
   Propanoyl phosphate [extracellular space] <=> Propanoyl phosphate [cytosol]

130. Diphosphate transport in via ABC system
   ATP [cytosol] + H2O [cytosol] + Diphosphate [extracellular space] => ADP [cytosol] + H+ [cytosol] + Phosphate [cytosol] + Diphosphate [cytosol]
   Genes: k141_1085_55 and k141_1192_59 and k141_1192_60 and k141_1192_61 and k141_1192_62 and k141_1192_63

131. Tripeptide Opp3 transport
   ATP [cytosol] + H2O [cytosol] + Proline-histidine-glutamine tripeptide [extracellular space] => ADP [cytosol] + H+ [cytosol] + Phosphate [cytosol] + Proline-histidine-glutamine tripeptide [cytosol]
   Genes: k141_1216_180 and k141_1216_181 and k141_1216_182 and k141_1216_183 and k141_1216_184

132. L-proline transport via ABC system
   ATP [cytosol] + H2O [cytosol] + L-Proline [extracellular space] => ADP [cytosol] + H+ [cytosol] + Phosphate [cytosol] + L-Proline [cytosol]
   Genes: k141_1085_112 or k141_1085_32 or k141_1085_33 or k141_522_10 or k141_522_52 or (k141_1064_115 and k141_1064_49) or (k141_1216_100 and k141_1216_99) or (k141_1301_33 and k141_1301_34) or (k141_1064_113 and k141_1064_114 and k141_1064_116)

133. Putrescine transport via ABC system, EC 3.6.3.31
   ATP [cytosol] + H2O [cytosol] + Putrescine [extracellular space] => ADP [cytosol] + H+ [cytosol] + Phosphate [cytosol] + Putrescine [cytosol]
   Genes: k141_1192_123 or k141_206_19 or k141_522_99 or (k141_1192_123 and k141_1192_125) or (k141_1192_123 and k141_1192_124 and k141_1192_125) or (k141_1192_123 and k141_1192_125 and k141_1192_126) or (k141_1192_123 and k141_1192_124 and k141_1192_125 and k141_1192_126)

134. Agmatine/putrescine antiporter (periplasm)
   Agmatine [periplasm] + Putrescine [cytosol] <=> Agmatine [cytosol] + Putrescine [periplasm]
   Genes: k141_1192_150

135. Riboflavin transport in via proton symport
   H+ [extracellular space] + Riboflavin C17H20N4O6 [extracellular space] => H+ [cytosol] + Riboflavin C17H20N4O6 [cytosol]
   Genes: k141_1085_138 or (k141_1085_138 and k141_353_3 and k141_353_4 and k141_353_5)

136. L-rhamnose transport (ATP-dependent)
   ATP [cytosol] + H2O [cytosol] + L-Rhamnose [extracellular space] => ADP [cytosol] + H+ [cytosol] + Phosphate [cytosol] + L-Rhamnose [cytosol]
   Genes: k141_1140_15 and k141_1140_17 and k141_1216_182 and k141_1216_184

137. Salicin transport via PEP:Pyr PTS
   Phosphoenolpyruvate [cytosol] + Salicin [extracellular space] => Pyruvate [cytosol] + Salicin 6-phosphate [cytosol]
   Genes: (k141_1140_171 and k141_1140_172) or (k141_1140_171 and k141_412_1) or (k141_1140_171 and k141_1140_172 and k141_1438_95)

138. Tripeptide transport
   ATP [cytosol] + H2O [cytosol] + Serine-glutamine-glycine tripeptide [extracellular space] => ADP [cytosol] + H+ [cytosol] + Phosphate [cytosol] + Serine-glutamine-glycine tripeptide [cytosol]
   Genes: k141_206_35 or (k141_1216_180 and k141_1216_181 and k141_1216_182 and k141_1216_183 and k141_1216_184)

139. L-serine transport via ABC system (periplasm)
   ATP [cytosol] + H2O [cytosol] + L-Serine [periplasm] => ADP [cytosol] + H+ [cytosol] + Phosphate [cytosol] + L-Serine [cytosol]
   Genes: k141_1258_57 and k141_1258_58 and k141_1258_60 and k141_1371_2 and k141_826_2

140. L serine reversible transport via proton symport
   H+ [extracellular space] + L-Serine [extracellular space] => H+ [cytosol] + L-Serine [cytosol]
   Genes: k141_1148_72 or k141_1192_150 or k141_1258_45

141. SKMt2
   H+ [extracellular space] + Shikimate [extracellular space] => H+ [cytosol] + Shikimate [cytosol]
   Genes: k141_1125_1

142. Siderophore Mediated Iron Acquisition: Staphyloferrin A transport via ABC
   ATP [cytosol] + H2O [cytosol] + Iron bound extracellular staphyloferrin B [extracellular space] => ADP [cytosol] + Fe2+ [cytosol] + H+ [cytosol] + Phosphate [cytosol] + Staphyloferrin B [cytosol]
   Genes: k141_454_50

143. STFRNBt
   Staphyloferrin B [cytosol] => Staphyloferrin B [extracellular space]
   Genes: k141_1192_4

144. Siderophore Mediated Iron Acquisition: Staphyloferrin B transport via ABC
   ATP [cytosol] + H2O [cytosol] + Iron bound extracellular staphyloferrin A [extracellular space] => ADP [cytosol] + Fe2+ [cytosol] + H+ [cytosol] + Phosphate [cytosol] + Staphyloferrin A [cytosol]
   Genes: k141_454_50

145. Siderophore Mediated Iron Acquisition: Staphyloferrin A export
   ATP [cytosol] + H2O [cytosol] + Staphyloferrin A [cytosol] => ADP [cytosol] + H+ [cytosol] + Phosphate [cytosol] + Staphyloferrin A [extracellular space]
   Genes: k141_454_50

146. Spermidine transport via ABC system, EC 3.6.3.31
   ATP [cytosol] + H2O [cytosol] + Spermidine [extracellular space] => ADP [cytosol] + H+ [cytosol] + Phosphate [cytosol] + Spermidine [cytosol]
   Genes: k141_1192_123 or k141_1192_125 or (k141_1192_123 and k141_1192_125) or (k141_1192_123 and k141_1192_125 and k141_1192_126) or (k141_1192_123 and k141_1192_124 and k141_1192_125 and k141_1192_126)

147. Sucrose ABC transporter (periplasm)
   ATP [cytosol] + H2O [cytosol] + Sucrose [periplasm] => ADP [cytosol] + H+ [cytosol] + Phosphate [cytosol] + Sucrose [cytosol]
   Genes: k141_1003_1

148. Sucrose transport via PEP:Pyr PTS
   Phosphoenolpyruvate [cytosol] + Sucrose [extracellular space] => Pyruvate [cytosol] + Sucrose 6-phosphate [cytosol]
   Genes: k141_1216_148 or (k141_1140_171 and k141_1140_172) or (k141_1064_63 and k141_1140_171 and k141_1140_172) or (k141_1140_171 and k141_1140_172 and k141_704_1)

149. Sulfate transport via ABC system, EC 3.6.3.25
   ATP [cytosol] + H2O [cytosol] + Sulfate [extracellular space] => ADP [cytosol] + H+ [cytosol] + Phosphate [cytosol] + Sulfate [cytosol]
   Genes: k141_1216_23 or k141_1458_28 or k141_353_5 or k141_979_11 or (k141_1192_123 and k141_1192_60)

150. Sulfur diffusion
   Sulfur [extracellular space] <=> Sulfur [cytosol]
   Genes: none (spontaneous)

151. Taurine transport via ABC system, EC 3.6.3.36
   ATP [cytosol] + H2O [cytosol] + Taurine [extracellular space] => ADP [cytosol] + H+ [cytosol] + Phosphate [cytosol] + Taurine [cytosol]
   Genes: k141_1064_49 or k141_1064_88 or k141_1438_3 or k141_454_34 or (k141_454_34 and k141_454_35) or (k141_454_34 and k141_454_35 and k141_454_38)

152. Thymidine transport in via proton symport
   H+ [extracellular space] + Thymidine [extracellular space] => H+ [cytosol] + Thymidine [cytosol]
   Genes: k141_708_2

153. Thiamine transport via ABC system
   ATP [cytosol] + H2O [cytosol] + Thiamin [extracellular space] => ADP [cytosol] + H+ [cytosol] + Phosphate [cytosol] + Thiamin [cytosol]
   Genes: k141_1438_67 or (k141_1438_67 and k141_1438_68)

154. L threonine reversible transport via proton symport
   H+ [extracellular space] + L-Threonine [extracellular space] => H+ [cytosol] + L-Threonine [cytosol]
   Genes: k141_1192_150 or k141_1258_45

155. Trehalose  transport via ABC system
   ATP [cytosol] + H2O [cytosol] + Trehalose [extracellular space] => ADP [cytosol] + H+ [cytosol] + Phosphate [cytosol] + Trehalose [cytosol]
   Genes: k141_1003_1 or (k141_1192_107 and k141_226_1)

156. Trehalose transport via PEP:Pyr PTS, EC 2.7.1.69
   Phosphoenolpyruvate [cytosol] + Trehalose [extracellular space] => Pyruvate [cytosol] + Alpha,alpha'-Trehalose 6-phosphate [cytosol]
   Genes: (k141_1223_7 and k141_1438_91) or (k141_1140_171 and k141_1140_172 and k141_1148_61) or (k141_1140_171 and k141_1140_172 and k141_704_1)

157. L tryptophan reversible transport via proton symport
   H+ [extracellular space] + L-Tryptophan [extracellular space] => H+ [cytosol] + L-Tryptophan [cytosol]
   Genes: k141_1148_72 or k141_1192_150 or k141_1258_45

158. Thiosulfate transport via ABC system, EC 3.6.3.25
   ATP [cytosol] + H2O [cytosol] + Thiosulfate [extracellular space] => ADP [cytosol] + H+ [cytosol] + Phosphate [cytosol] + Thiosulfate [cytosol]
   Genes: k141_1216_23 or k141_353_5

159. L tyrosine reversible transport via proton symport
   H+ [extracellular space] + L-Tyrosine [extracellular space] => H+ [cytosol] + L-Tyrosine [cytosol]
   Genes: k141_1148_72 or k141_1192_150 or k141_1258_45

160. Urate permease
   H+ [extracellular space] + Urate [extracellular space] => H+ [cytosol] + Urate [cytosol]
   Genes: k141_9_6

161. Uracil transport in via proton symport
   H+ [extracellular space] + Uracil [extracellular space] => H+ [cytosol] + Uracil [cytosol]
   Genes: k141_210_4 or k141_9_6

162. L-valine transport via ABC system
   ATP [cytosol] + H2O [cytosol] + L-Valine [extracellular space] => ADP [cytosol] + H+ [cytosol] + Phosphate [cytosol] + L-Valine [cytosol]
   Genes: k141_1085_112 or k141_1085_32 or k141_1085_33 or k141_522_10 or k141_522_52 or (k141_1258_56 and k141_1258_57 and k141_1258_58 and k141_1258_60 and k141_826_2)

163. L valine reversible transport via proton symport
   H+ [extracellular space] + L-Valine [extracellular space] => H+ [cytosol] + L-Valine [cytosol]
   Genes: k141_1148_39 or k141_1148_63 or k141_1258_45 or k141_131_1

164. Xanthine transport in via proton symport
   H+ [extracellular space] + Xanthine [extracellular space] => H+ [cytosol] + Xanthine [cytosol]
   Genes: k141_9_6

165. Xylotriose ABC transport
   ATP [cytosol] + H2O [cytosol] + Xylotriose [extracellular space] => ADP [cytosol] + H+ [cytosol] + Phosphate [cytosol] + Xylotriose [cytosol]
   Genes: k141_465_2

166. Oligo-xylan ABC transport
   ATP [cytosol] + H2O [cytosol] + Xylan (4 backbone units, 1 glcur side chain) [extracellular space] => ADP [cytosol] + H+ [cytosol] + Phosphate [cytosol] + Xylan (4 backbone units, 1 glcur side chain) [cytosol]
   Genes: k141_465_2 or (k141_1140_15 and k141_1140_17 and k141_1216_180 and k141_1216_182 and k141_1216_184)

167. Xylobiose ABC transport
   ATP [cytosol] + H2O [cytosol] + Xylobiose [extracellular space] => ADP [cytosol] + H+ [cytosol] + Phosphate [cytosol] + Xylobiose [cytosol]
   Genes: k141_465_2

168. D-xylose transport via ABC system
   ATP [cytosol] + H2O [cytosol] + D-Xylose [extracellular space] => ADP [cytosol] + H+ [cytosol] + Phosphate [cytosol] + D-Xylose [cytosol]
   Genes: k141_465_2 or (k141_1438_13 and k141_1438_14) or (k141_1140_15 and k141_1140_17 and k141_1216_180 and k141_1216_182 and k141_1216_184)

169. D-xylose transport in via proton symport
   H+ [extracellular space] + D-Xylose [extracellular space] => H+ [cytosol] + D-Xylose [cytosol]
   Genes: k141_1139_62 or k141_1192_108

170. Zinc transport via ABC system, EC 3.6.3.5
   ATP [cytosol] + H2O [cytosol] + Zinc [extracellular space] => ADP [cytosol] + H+ [cytosol] + Phosphate [cytosol] + Zinc [cytosol]
   Genes: k141_1064_54 or k141_454_50 or (k141_1085_6 and k141_454_51) or (k141_1139_79 and k141_1139_80) or (k141_1139_79 and k141_454_45) or (k141_1140_13 and k141_1148_69)

171. Facilitated diffusion
   Folate [extracellular space] => Folate [cytosol]
   Genes: k141_353_3 and k141_353_4 and k141_353_5

172. Acetoin transport via ABC system
   R Acetoin [extracellular space] + ATP [cytosol] + H2O [cytosol] => R Acetoin [cytosol] + ADP [cytosol] + H+ [cytosol] + Phosphate [cytosol]
   Genes: k141_1458_28 or (k141_1216_259 and k141_1216_26 and k141_1458_29)

173. Acetoin efflux  via ABC system
   R Acetoin [cytosol] + ATP [cytosol] + H2O [cytosol] => R Acetoin [extracellular space] + ADP [cytosol] + H+ [cytosol] + Phosphate [cytosol]
   Genes: k141_1216_259 and k141_1216_26 and k141_1458_29

174. Calcium efflux  via ABC system, EC 3.6.3.8
   ATP [cytosol] + Calcium [cytosol] + H2O [cytosol] => ADP [cytosol] + Calcium [extracellular space] + H+ [cytosol] + Phosphate [cytosol]
   Genes: k141_1265_1 or k141_206_23 or k141_454_59

175. Citrate transport in via Ca complex
   Calcium [extracellular space] + Citrate [extracellular space] + H+ [extracellular space] => Calcium [cytosol] + Citrate [cytosol] + H+ [cytosol]
   Genes: k141_1258_18

176. Citrate transport via acetate antiport
   Acetate [extracellular space] + Citrate [cytosol] => Acetate [cytosol] + Citrate [extracellular space]
   Genes: k141_1458_4

177. Citrate transport in via Mg complex
   Citrate [extracellular space] + H+ [extracellular space] + Magnesium [extracellular space] => Citrate [cytosol] + H+ [cytosol] + Magnesium [cytosol]
   Genes: k141_1258_18

178. Magnesium transport in/out via permease (no H+)
   Magnesium [cytosol] <=> Magnesium [extracellular space]
   Genes: k141_1148_86 or k141_1192_35 or k141_1216_82 or k141_1301_73 or k141_1392_4

179. Isocitrate transport in via Mg complex
   H+ [extracellular space] + Isocitrate [extracellular space] + Magnesium [extracellular space] => H+ [cytosol] + Isocitrate [cytosol] + Magnesium [cytosol]
   Genes: k141_1258_18

180. Magnesium transport via ABC system, EC 3.6.3.2
   ATP [cytosol] + H2O [cytosol] + Magnesium [extracellular space] => ADP [cytosol] + H+ [cytosol] + Magnesium [cytosol] + Phosphate [cytosol]
   Genes: k141_1192_35 or k141_795_15

181. Citrate transport in via Mn complex
   Citrate [extracellular space] + H+ [extracellular space] + Manganese [extracellular space] => Citrate [cytosol] + H+ [cytosol] + Manganese [cytosol]
   Genes: k141_1258_18

182. Mn2t
   2 H+ [extracellular space] + Manganese [cytosol] => 2 H+ [cytosol] + Manganese [extracellular space]
   Genes: k141_454_60

183. Manganese transport via ABC system, EC 3.6.3.35
   ATP [cytosol] + H2O [cytosol] + Manganese [extracellular space] => ADP [cytosol] + H+ [cytosol] + Manganese [cytosol] + Phosphate [cytosol]
   Genes: k141_1192_80 or k141_454_50 or (k141_454_50 and k141_454_51 and k141_454_52)

184. Manganese transport in via proton symport
   H+ [extracellular space] + Manganese [extracellular space] => H+ [cytosol] + Manganese [cytosol]
   Genes: k141_1216_264 or k141_454_60

185. Citrate transport in via Ni complex
   Citrate [extracellular space] + H+ [extracellular space] + Nickel [extracellular space] => Citrate [cytosol] + H+ [cytosol] + Nickel [cytosol]
   Genes: k141_1258_18

186. Nickel transport in/out via permease(noH+)
   Nickel [cytosol] <=> Nickel [extracellular space]
   Genes: k141_1392_4

187. Nickel transport via ABC system, EC 3.6.3.24
   ATP [cytosol] + H2O [cytosol] + Nickel [extracellular space] => ADP [cytosol] + H+ [cytosol] + Nickel [cytosol] + Phosphate [cytosol]
   Genes: k141_372_60 or (k141_1140_13 and k141_1148_69) or (k141_1216_181 and k141_1216_182 and k141_1410_2)

188. Citrate transport in via Co complex
   Citrate [extracellular space] + Co2+ [extracellular space] + H+ [extracellular space] => Citrate [cytosol] + Co2+ [cytosol] + H+ [cytosol]
   Genes: k141_1258_18

189. Cobalt (Co+2) transport via diffusion (extracellular to cytoplasm)
   Co2+ [cytosol] <=> Co2+ [extracellular space]
   Genes: k141_1192_35 or k141_1216_82 or k141_1301_73 or k141_1392_4

190. Cobalt transport via ABC system
   ATP [cytosol] + Co2+ [extracellular space] + H2O [cytosol] => ADP [cytosol] + Co2+ [cytosol] + H+ [cytosol] + Phosphate [cytosol]
   Genes: k141_1438_67 or k141_353_4 or k141_353_5 or (k141_1140_13 and k141_1148_69) or (k141_353_3 and k141_353_4 and k141_353_5)

191. Citrate transport in via Zn complex
   Citrate [extracellular space] + H+ [extracellular space] + Zinc [extracellular space] => Citrate [cytosol] + H+ [cytosol] + Zinc [cytosol]
   Genes: k141_1258_18

192. Iron  III  dicitrate transport via ABC system
   ATP [cytosol] + 2 Citrate [extracellular space] + Iron (Fe3+) [extracellular space] + H2O [cytosol] => ADP [cytosol] + 2 Citrate [cytosol] + Iron (Fe3+) [cytosol] + H+ [cytosol] + Phosphate [cytosol]
   Genes: k141_1139_79 or k141_1139_93 or k141_573_1

193. Choline transport via ABC system
   ATP [cytosol] + Choline [extracellular space] + H2O [cytosol] => ADP [cytosol] + Choline [cytosol] + H+ [cytosol] + Phosphate [cytosol]
   Genes: (k141_1064_113 and k141_1301_33) or (k141_1301_33 and k141_1301_34) or (k141_1064_113 and k141_1064_114 and k141_1064_116) or (k141_1064_113 and k141_1064_114 and k141_1064_115 and k141_1064_116)

194. T00114b
   ATP [cytosol] + Choline [cytosol] + H2O [cytosol] => ADP [cytosol] + Choline [extracellular space] + H+ [cytosol] + Phosphate [cytosol]
   Genes: k141_1064_113 and k141_1064_114 and k141_1064_116

195. Copper transport via ABC system, EC 3.6.3.4
   ATP [cytosol] + Copper [extracellular space] + H2O [cytosol] => ADP [cytosol] + Copper [cytosol] + H+ [cytosol] + Phosphate [cytosol]
   Genes: k141_1140_154

196. Copper export via ATPase, EC 3.6.3.4
   ATP [cytosol] + Copper [cytosol] + H2O [cytosol] => ADP [cytosol] + Copper [extracellular space] + H+ [cytosol] + Phosphate [cytosol]
   Genes: k141_1140_154 or k141_1265_1

197. Potassium ABC transporter, EC 3.6.3.10, 3.6.3.12
   ATP [cytosol] + H2O [cytosol] + Potassium [extracellular space] => ADP [cytosol] + H+ [cytosol] + Potassium [cytosol] + Phosphate [cytosol]
   Genes: k141_1319_75

198. Potassium transport via uniport (facilitated diffusion)
   Potassium [extracellular space] <=> Potassium [cytosol]
   Genes: k141_222_3 or k141_611_2

199. Ammonium transport out via K+ antiport
   Potassium [cytosol] + Ammonium [extracellular space] => Potassium [extracellular space] + Ammonium [cytosol]
   Genes: k141_1148_84

200. Molybdate transport via ABC system, EC 3.6.3.29
   ATP [cytosol] + H2O [cytosol] + Molybdate [extracellular space] => ADP [cytosol] + H+ [cytosol] + Molybdate [cytosol] + Phosphate [cytosol]
   Genes: k141_1148_51 or k141_1216_23 or k141_979_11

201. T06232b, EC 3.6.3.29
   ATP [cytosol] + H2O [cytosol] + Molybdate [cytosol] => ADP [cytosol] + H+ [cytosol] + Molybdate [extracellular space] + Phosphate [cytosol]
   Genes: k141_1148_51

202. D-ribose transport via ABC system, EC 3.6.3.17
   ATP [cytosol] + H2O [cytosol] + D-Ribose [extracellular space] => ADP [cytosol] + H+ [cytosol] + Phosphate [cytosol] + D-Ribose [cytosol]
   Genes: k141_1003_1 or k141_1192_107 or (k141_1003_1 and k141_1192_108) or (k141_1438_13 and k141_1438_14) or (k141_1438_14 and k141_505_1) or (k141_1438_12 and k141_1438_13 and k141_1438_14) or (k141_1438_13 and k141_1438_14 and k141_1438_15)

203. D ribose transport out via ABC system
   ATP [cytosol] + H2O [cytosol] + D-Ribose [cytosol] => ADP [cytosol] + H+ [cytosol] + Phosphate [cytosol] + D-Ribose [extracellular space]
   Genes: k141_1438_12 or (k141_1438_13 and k141_1438_14 and k141_1438_15)